Glutathione metabolism in Parascardovia denticolens IPLA 20019
Subsystem of AGORA2 Parascardovia denticolens IPLA 20019, a genome-scale metabolic model of Parascardovia denticolens IPLA 20019, version 2.01. It holds 3 reactions and 3 genes.
Reactions are grouped by the subsystem they have in other AGORA2 strains.

reaction | equation | compartment | EC | gene rule | PMID
AMPTASECG: Alanyl Aminopeptidase (Cys-Gly) | L-cysteinylglycine + H2O -> L-cysteine + Glycine | cytoplasm | 3.4.11.1, 3.4.11.2, 3.4.11.23, 3.4.13.-, 3.4.13.18 | A200_RS05920 or A200_RS06585 | -
GTHP: Glutathione Peroxidase | 2 Reduced glutathione + Hydrogen peroxide -> Oxidized glutathione + 2 H2O | cytoplasm | 1.11.1.9 | A200_RS05075 | -
GTHRD: glutathione disulfide reductase | 2 Reduced glutathione + NADP+ <-> Oxidized glutathione + H+ + NADPH | cytoplasm | 1.8.1.7 | - | -

Genes: A200_RS05920, A200_RS06585, A200_RS05075